Cardiolipin Biosynthesis CL(12:0/i-12:0/i-15:0/18:0) (SMP0267392)

Organism: Mus musculus
Category: Metabolite Pathway / Metabolic

Summary
Cardiolipin (CL) is an important component of the inner mitochondrial membrane where it constitutes about 20% of the total lipid composition. It is essential for the optimal function of numerous enzymes that are involved in mitochondrial energy metabolism (Wikipedia). Cardiolipin biosynthesis occurs mainly in the mitochondria, but there also exists an alternative synthesis route for CDP-diacylglycerol that takes place in the endoplasmic reticulum. This second route may supplement this pathway. All membrane-localized enzymes are coloured dark green in the image. First, dihydroxyacetone phosphate (or glycerone phosphate) from glycolysis is used by the cytosolic enzyme glycerol-3-phosphate dehydrogenase [NAD(+)] to synthesize sn-glycerol 3-phosphate. Second, the mitochondrial outer membrane enzyme glycerol-3-phosphate acyltransferase esterifies an acyl-group to the sn-1 position of sn-glycerol 3-phosphate to form 1-acyl-sn-glycerol 3-phosphate (lysophosphatidic acid or LPA). Third, the enzyme 1-acyl-sn-glycerol-3-phosphate acyltransferase converts LPA into phosphatidic acid (PA or 1,2-diacyl-sn-glycerol 3-phosphate) by esterifying an acyl-group to the sn-2 position of the glycerol backbone. PA is then transferred to the inner mitochondrial membrane to continue cardiolipin synthesis. Fourth, magnesium-dependent phosphatidate cytidylyltransferase catalyzes the conversion of PA into CDP-diacylglycerol. Fifth, CDP-diacylglycerol--glycerol-3-phosphate 3-phosphatidyltransferase synthesizes phosphatidylglycerophosphate (PGP). Sixth, phosphatidylglycerophosphatase and protein-tyrosine phosphatase dephosphorylates PGP to form phosphatidylglycerol (PG). Last, cardiolipin synthase catalyzes the synthesis of cardiolipin by transferring a phosphatidyl group from a second CDP-diacylglycerol to PG. It requires a divalent metal cation cofactor.

References
PMID 3027100, PMID 3755721, PMID 3015943, PMID 1721057, PMID 16682971, PMID 16141072